One subsystem of SRR9220757.asm1 (Gibbons-Lab/2021_microbiome_course_data), a genome-scale metabolic model of an organism or community that the file does not name: 3 reactions and 6 genes.
The model file names no subsystems; reactions are grouped by the subsystem or pathway that their identifiers have in BiGG, VMH, KEGG or MetaCyc, so a group may be only a fragment of its pathway.

1. Alcohol dehydrogenase  glycerol  NADP, EC 1.1.1.2, 1.1.1.21, 1.1.1.372, 1.1.1.72
   D-Glyceraldehyde + H+ + NADPH ⇌ Glycerol + NADP+  (cytosol)
   Genes: k141_1_88 or k141_44_60 or k141_55_47 or k141_60_42

2. Dihydroxyacetone kinase, EC 2.7.1.29
   ATP + Dihydroxyacetone → ADP + Dihydroxyacetone phosphate + H+  (cytosol)
   Genes: k141_1_54

3. D-Glyceraldehyde dehydrogenase, EC 1.2.1.3
   D-Glyceraldehyde + H2O + NAD+ → (R)-Glycerate + 2 H+ + NADH  (cytosol)
   Genes: k141_39_96

Genes: k141_1_88, k141_44_60, k141_55_47, k141_60_42, k141_1_54, k141_39_96

Subsystem: Glycerolipid metabolism